One subsystem of iJO1366_updated (auz107/DS_Lab), a genome-scale metabolic model of Escherichia coli str. K-12 substr. MG1655: 246 reactions and 24 genes (part 1 of 2).

reaction | equation | compartment | EC | gene rule | PMID
acyl-(acyl carrier protein):phosphate acyltransferase (C12:0) | Dodecanoyl-ACP (n-C12:0ACP) + H+ + Phosphate => acyl carrier protein + Dodecanoly-phosphate (n-C12:0) | cytoplasm | - | acpP and plsX | -
acyl-phosphate:glycerol-3-phosphate acyltransferase (C12:0) | Dodecanoly-phosphate (n-C12:0) + Glycerol 3-phosphate => 1-dodecanoyl-sn-glycerol 3-phosphate + H+ + Phosphate | cytoplasm | - | plsY | -
1-tetradecanoyl-sn-glycerol 3-phosphate O-acyltransferase (n-C12:0) | 1-dodecanoyl-sn-glycerol 3-phosphate + Dodecanoyl-ACP (n-C12:0ACP) => acyl carrier protein + 1,2-didodecanoyl-sn-glycerol 3-phosphate | cytoplasm | 2.3.1.51 | plsC | -
CDP-diacylglycerol synthetase (n-C12:0) | CTP + H+ + 1,2-didodecanoyl-sn-glycerol 3-phosphate => CDP-1,2-didodecanoylglycerol + Diphosphate | cytoplasm | 2.7.7.41 | cdsA | -
CDP-Diacylglycerol pyrophostatase (n-C12:0) | CDP-1,2-didodecanoylglycerol + H2O => CMP + 2 H+ + 1,2-didodecanoyl-sn-glycerol 3-phosphate | cytoplasm | 3.6.1.26 | cdh | -
Phosphatidate phosphatase (n-C12:0) | H2O + 1,2-didodecanoyl-sn-glycerol 3-phosphate => 1,2-Diacyl-sn-glycerol (didodecanoyl, n-C12:0) + Phosphate | cytoplasm | 3.1.3.4 | pgpB | -
diacylglycerol kinase (n-C12:0) | 1,2-Diacyl-sn-glycerol (didodecanoyl, n-C12:0) + ATP => ADP + H+ + 1,2-didodecanoyl-sn-glycerol 3-phosphate | cytoplasm | 2.7.1.107 | dgkA | -
Phosphatidylglycerol synthase (n-C12:0) | CDP-1,2-didodecanoylglycerol + Glycerol 3-phosphate => CMP + H+ + Phosphatidylglycerophosphate (didodecanoyl, n-C12:0) | cytoplasm | 2.7.8.5 | pgsA | -
phosphatidylglycerol phosphate phosphatase (n-C14:0) | H2O + Phosphatidylglycerophosphate (didodecanoyl, n-C12:0) => Phosphatidylglycerol (didodecanoyl, n-C12:0) + Phosphate | cytoplasm | 3.1.3.27 | pgpB or pgpA | -
Lysophospholipase L2 (acyltransferase, 2-acyl-glycerophosphoethanolamine, n-C12:0) | 2-Acyl-sn-glycero-3-phosphoethanolamine (n-C12:0) + Phosphatidylglycerol (didodecanoyl, n-C12:0) => acyl phosphatidylglycerol (n-C12:0) + sn-Glycero-3-phosphoethanolamine | cytoplasm | - | pldB | -
Glycerophosphodiester phosphodiesterase (Glycerophosphoethanolamine) | sn-Glycero-3-phosphoethanolamine + H2O => Ethanolamine + Glycerol 3-phosphate + H+ | cytoplasm | 3.1.4.46 | ugpQ | -
acyl-phosphate:glycerol-3-phosphate acyltransferase (C14:0) | Glycerol 3-phosphate + Tetradecanoyl-phosphate (n-C14:0) => 1-tetradecanoyl-sn-glycerol 3-phosphate + H+ + Phosphate | cytoplasm | - | plsY | -
1-tetradecanoyl-sn-glycerol 3-phosphate O-acyltransferase (n-C14:0) | 1-tetradecanoyl-sn-glycerol 3-phosphate + Myristoyl-ACP (n-C14:0ACP) => acyl carrier protein + 1,2-ditetradecanoyl-sn-glycerol 3-phosphate | cytoplasm | 2.3.1.51 | plsC | -
CDP-diacylglycerol synthetase (n-C14:0) | CTP + H+ + 1,2-ditetradecanoyl-sn-glycerol 3-phosphate => CDP-1,2-ditetradecanoylglycerol + Diphosphate | cytoplasm | 2.7.7.41 | cdsA | -
CDP-Diacylglycerol pyrophostatase (n-C14:0) | CDP-1,2-ditetradecanoylglycerol + H2O => CMP + 2 H+ + 1,2-ditetradecanoyl-sn-glycerol 3-phosphate | cytoplasm | 3.6.1.26 | cdh | -
Phosphatidate phosphatase (n-C14:0) | H2O + 1,2-ditetradecanoyl-sn-glycerol 3-phosphate => 1,2-Diacyl-sn-glycerol (ditetradecanoyl, n-C14:0) + Phosphate | cytoplasm | 3.1.3.4 | pgpB | -
diacylglycerol kinase (n-C14:0) | 1,2-Diacyl-sn-glycerol (ditetradecanoyl, n-C14:0) + ATP => ADP + H+ + 1,2-ditetradecanoyl-sn-glycerol 3-phosphate | cytoplasm | 2.7.1.107 | dgkA | -
Phosphatidylglycerol synthase (n-C14:0) | CDP-1,2-ditetradecanoylglycerol + Glycerol 3-phosphate => CMP + H+ + Phosphatidylglycerophosphate (ditetradecanoyl, n-C14:0) | cytoplasm | 2.7.8.5 | pgsA | -
phosphatidylglycerol phosphate phosphatase (n-C14:0) | H2O + Phosphatidylglycerophosphate (ditetradecanoyl, n-C14:0) => Phosphatidylglycerol (ditetradecanoyl, n-C14:0) + Phosphate | cytoplasm | 3.1.3.27 | pgpB or pgpA | -
Lysophospholipase L2 (acyltransferase, 2-acyl-glycerophosphoethanolamine, n-C14:0) | 2-Acyl-sn-glycero-3-phosphoethanolamine (n-C14:0) + Phosphatidylglycerol (ditetradecanoyl, n-C14:0) => acyl phosphatidylglycerol (n-C14:0) + sn-Glycero-3-phosphoethanolamine | cytoplasm | - | pldB | -
Lysophospholipase L2 (acyltransferase, 2-acyl-glycerophosphoglycerol, n-C14:0) | 2-Acyl-sn-glycero-3-phosphoglycerol (n-C14:0) + Phosphatidylglycerol (ditetradecanoyl, n-C14:0) => acyl phosphatidylglycerol (n-C14:0) + Glycerophosphoglycerol | cytoplasm | - | pldB | -
Glycerophosphodiester phosphodiesterase (Glycerophosphoglycerol) | Glycerophosphoglycerol + H2O => Glycerol + Glycerol 3-phosphate + H+ | cytoplasm | 3.1.4.46 | ugpQ | -
acyl-phosphate:glycerol-3-phosphate acyltransferase (C14:1) | Glycerol 3-phosphate + Tetradecanoyl-phosphate (n-C14:1) => 1-tetradec-7-enoyl-sn-glycerol 3-phosphate + H+ + Phosphate | cytoplasm | - | plsY | -
1-tetradec-7-enoyl-sn-glycerol 3-phosphate O-acyltransferase (n-C14:1) | 1-tetradec-7-enoyl-sn-glycerol 3-phosphate + cis-tetradec-7-enoyl-[acyl-carrier protein] (n-C14:1) => acyl carrier protein + 1,2-ditetradec-7-enoyl-sn-glycerol 3-phosphate | cytoplasm | 2.3.1.51 | plsC | -
CDP-diacylglycerol synthetase (n-C14:1) | CTP + H+ + 1,2-ditetradec-7-enoyl-sn-glycerol 3-phosphate => CDP-1,2-ditetradec-7-enoylglycerol + Diphosphate | cytoplasm | 2.7.7.41 | cdsA | -
CDP-Diacylglycerol pyrophostatase (n-C14:1) | CDP-1,2-ditetradec-7-enoylglycerol + H2O => CMP + 2 H+ + 1,2-ditetradec-7-enoyl-sn-glycerol 3-phosphate | cytoplasm | 3.6.1.26 | cdh | -
Phosphatidate phosphatase (n-C14:1) | H2O + 1,2-ditetradec-7-enoyl-sn-glycerol 3-phosphate => 1,2-Diacyl-sn-glycerol (ditetradec-7-enoyl, n-C14:1) + Phosphate | cytoplasm | 3.1.3.4 | pgpB | -
diacylglycerol kinase (n-C14:1) | 1,2-Diacyl-sn-glycerol (ditetradec-7-enoyl, n-C14:1) + ATP => ADP + H+ + 1,2-ditetradec-7-enoyl-sn-glycerol 3-phosphate | cytoplasm | 2.7.1.107 | dgkA | -
Phosphatidylglycerol synthase (n-C14:1) | CDP-1,2-ditetradec-7-enoylglycerol + Glycerol 3-phosphate => CMP + H+ + Phosphatidylglycerophosphate (ditetradec-7-enoyl, n-C14:1) | cytoplasm | 2.7.8.5 | pgsA | -
phosphatidylglycerol phosphate phosphatase (n-C14:1) | H2O + Phosphatidylglycerophosphate (ditetradec-7-enoyl, n-C14:1) => Phosphatidylglycerol (ditetradec-7-enoyl, n-C14:1) + Phosphate | cytoplasm | 3.1.3.27 | pgpB or pgpA | -
Lysophospholipase L2 (acyltransferase, 2-acyl-glycerophosphoethanolamine, n-C14:1) | 2-Acyl-sn-glycero-3-phosphoethanolamine (n-C14:1) + Phosphatidylglycerol (ditetradec-7-enoyl, n-C14:1) => acyl phosphatidylglycerol (n-C14:1) + sn-Glycero-3-phosphoethanolamine | cytoplasm | - | pldB | -
Lysophospholipase L2 (acyltransferase, 2-acyl-glycerophosphoglycerol, n-C14:1) | 2-Acyl-sn-glycero-3-phosphoglycerol (n-C14:1) + Phosphatidylglycerol (ditetradec-7-enoyl, n-C14:1) => acyl phosphatidylglycerol (n-C14:1) + Glycerophosphoglycerol | cytoplasm | - | pldB | -
Phosphatidylserine syntase (n-C14:1) | CDP-1,2-ditetradec-7-enoylglycerol + L-Serine => CMP + H+ + phosphatidylserine (ditetradec-7-enoyl, n-C14:1) | cytoplasm | 2.7.8.8 | pssA | -
Phosphatidylserine decarboxylase (n-C14:1) | H+ + phosphatidylserine (ditetradec-7-enoyl, n-C14:1) => CO2 + phosphatidylethanolamine (ditetradec-7-enoyl, n-C14:1) | cytoplasm | 4.1.1.65 | psd | -
acyl-phosphate:glycerol-3-phosphate acyltransferase (C16:0) | Glycerol 3-phosphate + Hexadecanoyl-phosphate (n-C16:0) => 1-hexadecanoyl-sn-glycerol 3-phosphate + H+ + Phosphate | cytoplasm | - | plsY | -
1-hexadecanoyl-sn-glycerol 3-phosphate O-acyltransferase (n-C16:0) | 1-hexadecanoyl-sn-glycerol 3-phosphate + Palmitoyl-ACP (n-C16:0ACP) => acyl carrier protein + 1,2-dihexadecanoyl-sn-glycerol 3-phosphate | cytoplasm | 2.3.1.51 | plsC | -
CDP-diacylglycerol synthetase (n-C16:0) | CTP + H+ + 1,2-dihexadecanoyl-sn-glycerol 3-phosphate => CDP-1,2-dihexadecanoylglycerol + Diphosphate | cytoplasm | 2.7.7.41 | cdsA | -
CDP-Diacylglycerol pyrophostatase (n-C16:0) | CDP-1,2-dihexadecanoylglycerol + H2O => CMP + 2 H+ + 1,2-dihexadecanoyl-sn-glycerol 3-phosphate | cytoplasm | 3.6.1.26 | cdh | -
Phosphatidate phosphatase (n-C16:0) | H2O + 1,2-dihexadecanoyl-sn-glycerol 3-phosphate => 1,2-Diacyl-sn-glycerol (dihexadecanoyl, n-C16:0) + Phosphate | cytoplasm | 3.1.3.4 | pgpB | -
diacylglycerol kinase (n-C16:0) | 1,2-Diacyl-sn-glycerol (dihexadecanoyl, n-C16:0) + ATP => ADP + H+ + 1,2-dihexadecanoyl-sn-glycerol 3-phosphate | cytoplasm | 2.7.1.107 | dgkA | -
Phosphatidylglycerol synthase (n-C16:0) | CDP-1,2-dihexadecanoylglycerol + Glycerol 3-phosphate => CMP + H+ + Phosphatidylglycerophosphate (dihexadecanoyl, n-C16:0) | cytoplasm | 2.7.8.5 | pgsA | -
phosphatidylglycerol phosphate phosphatase (n-C16:0) | H2O + Phosphatidylglycerophosphate (dihexadecanoyl, n-C16:0) => Phosphatidylglycerol (dihexadecanoyl, n-C16:0) + Phosphate | cytoplasm | 3.1.3.27 | pgpA or pgpB | -
Lysophospholipase L2 (acyltransferase, 2-acyl-glycerophosphoethanolamine, n-C16:0) | 2-Acyl-sn-glycero-3-phosphoethanolamine (n-C16:0) + Phosphatidylglycerol (dihexadecanoyl, n-C16:0) => acyl phosphatidylglycerol (n-C16:0) + sn-Glycero-3-phosphoethanolamine | cytoplasm | - | pldB | -
Lysophospholipase L2 (acyltransferase, 2-acyl-glycerophosphoglycerol, n-C16:0) | 2-Acyl-sn-glycero-3-phosphoglycerol (n-C16:0) + Phosphatidylglycerol (dihexadecanoyl, n-C16:0) => acyl phosphatidylglycerol (n-C16:0) + Glycerophosphoglycerol | cytoplasm | - | pldB | -
Phosphatidylserine syntase (n-C16:0) | CDP-1,2-dihexadecanoylglycerol + L-Serine => CMP + H+ + phosphatidylserine (dihexadecanoyl, n-C16:0) | cytoplasm | 2.7.8.8 | pssA | -
Phosphatidylserine decarboxylase (n-C16:0) | H+ + phosphatidylserine (dihexadecanoyl, n-C16:0) => CO2 + phosphatidylethanolamine (dihexadecanoyl, n-C16:0) | cytoplasm | 4.1.1.65 | psd | -
acyl-phosphate:glycerol-3-phosphate acyltransferase (C16:1) | Glycerol 3-phosphate + Hexadecanoyl-phosphate (n-C16:1) => 1-hexadec-9-enoyl-sn-glycerol 3-phosphate + H+ + Phosphate | cytoplasm | - | plsY | -
1-hexadec-7-enoyl-sn-glycerol 3-phosphate O-acyltransferase (n-C16:1) | 1-hexadec-9-enoyl-sn-glycerol 3-phosphate + cis-hexadec-9-enoyl-[acyl-carrier protein] (n-C16:1) => acyl carrier protein + 1,2-dihexadec-9-enoyl-sn-glycerol 3-phosphate | cytoplasm | 2.3.1.51 | plsC | -
CDP-diacylglycerol synthetase (n-C16:1) | CTP + H+ + 1,2-dihexadec-9-enoyl-sn-glycerol 3-phosphate => CDP-1,2-dihexadec-9-enoylglycerol + Diphosphate | cytoplasm | 2.7.7.41 | cdsA | -
CDP-Diacylglycerol pyrophostatase (n-C16:1) | CDP-1,2-dihexadec-9-enoylglycerol + H2O => CMP + 2 H+ + 1,2-dihexadec-9-enoyl-sn-glycerol 3-phosphate | cytoplasm | 3.6.1.26 | cdh | -
Phosphatidate phosphatase (n-C16:1) | H2O + 1,2-dihexadec-9-enoyl-sn-glycerol 3-phosphate => 1,2-Diacyl-sn-glycerol (dihexadec-9-enoyl, n-C16:1) + Phosphate | cytoplasm | 3.1.3.4 | pgpB | -
diacylglycerol kinase (n-C16:1) | 1,2-Diacyl-sn-glycerol (dihexadec-9-enoyl, n-C16:1) + ATP => ADP + H+ + 1,2-dihexadec-9-enoyl-sn-glycerol 3-phosphate | cytoplasm | 2.7.1.107 | dgkA | -
Phosphatidylglycerol synthase (n-C16:1) | CDP-1,2-dihexadec-9-enoylglycerol + Glycerol 3-phosphate => CMP + H+ + Phosphatidylglycerophosphate (dihexadec-9-enoyl, n-C16:1) | cytoplasm | 2.7.8.5 | pgsA | -
phosphatidylglycerol phosphate phosphatase (n-C16:1) | H2O + Phosphatidylglycerophosphate (dihexadec-9-enoyl, n-C16:1) => Phosphatidylglycerol (dihexadec-9-enoyl, n-C16:1) + Phosphate | cytoplasm | 3.1.3.27 | pgpB or pgpA | -
cyclopropane fatty acid synthase (Phosphatidylglycerol, n-C16:0) | 2 S-Adenosyl-L-methionine + Phosphatidylglycerol (dihexadec-9-enoyl, n-C16:1) => 2 S-Adenosyl-L-homocysteine + cyclopropane phosphatidylglycerol (dihexadec-9,10-cyclo-anoyl, n-C16:0 cyclo) + 2 H+ | cytoplasm | 2.1.1.79 | cfa | -
Lysophospholipase L2 (acyltransferase, 2-acyl-glycerophosphoethanolamine, n-C16:1) | 2-Acyl-sn-glycero-3-phosphoethanolamine (n-C16:1) + Phosphatidylglycerol (dihexadec-9-enoyl, n-C16:1) => acyl phosphatidylglycerol (n-C16:1) + sn-Glycero-3-phosphoethanolamine | cytoplasm | - | pldB | -
Lysophospholipase L2 (acyltransferase, 2-acyl-glycerophosphoglycerol, n-C16:1) | 2-Acyl-sn-glycero-3-phosphoglycerol (n-C16:1) + Phosphatidylglycerol (dihexadec-9-enoyl, n-C16:1) => acyl phosphatidylglycerol (n-C16:1) + Glycerophosphoglycerol | cytoplasm | - | pldB | -
Phosphatidylserine syntase (n-C16:1) | CDP-1,2-dihexadec-9-enoylglycerol + L-Serine => CMP + H+ + phosphatidylserine (dihexadec-9-enoyl, n-C16:1) | cytoplasm | 2.7.8.8 | pssA | -
Phosphatidylserine decarboxylase (n-C16:1) | H+ + phosphatidylserine (dihexadec-9-enoyl, n-C16:1) => CO2 + phosphatidylethanolamine (dihexadec-9enoyl, n-C16:1) | cytoplasm | 4.1.1.65 | psd | -
cyclopropane fatty acid synthase (Phosphatidylethanolamine, n-C16:0) | 2 S-Adenosyl-L-methionine + phosphatidylethanolamine (dihexadec-9enoyl, n-C16:1) => 2 S-Adenosyl-L-homocysteine + cyclopropane phosphatidylethanolamine (dihexadec-9,10-cyclo-anoyl, n-C16:0 cyclo) + 2 H+ | cytoplasm | 2.1.1.79 | cfa | -
acyl-phosphate:glycerol-3-phosphate acyltransferase (C18:0) | Glycerol 3-phosphate + Octadecanoyl-phosphate (n-C18:0) => 1-octadecanoyl-sn-glycerol 3-phosphate + H+ + Phosphate | cytoplasm | - | plsY | -
1-octadecanoyl-sn-glycerol 3-phosphate O-acyltransferase (n-C18:0) | 1-octadecanoyl-sn-glycerol 3-phosphate + Octadecanoyl-ACP (n-C18:0ACP) => acyl carrier protein + 1,2-dioctadecanoyl-sn-glycerol 3-phosphate | cytoplasm | 2.3.1.51 | plsC | -
CDP-diacylglycerol synthetase (n-C18:0) | CTP + H+ + 1,2-dioctadecanoyl-sn-glycerol 3-phosphate => CDP-1,2-dioctadecanoylglycerol + Diphosphate | cytoplasm | 2.7.7.41 | cdsA | -
CDP-Diacylglycerol pyrophostatase (n-C18:0) | CDP-1,2-dioctadecanoylglycerol + H2O => CMP + 2 H+ + 1,2-dioctadecanoyl-sn-glycerol 3-phosphate | cytoplasm | 3.6.1.26 | cdh | -
Phosphatidate phosphatase (n-C18:0) | H2O + 1,2-dioctadecanoyl-sn-glycerol 3-phosphate => 1,2-Diacyl-sn-glycerol (dioctadecanoyl, n-C18:0) + Phosphate | cytoplasm | 3.1.3.4 | pgpB | -
diacylglycerol kinase (n-C18:0) | 1,2-Diacyl-sn-glycerol (dioctadecanoyl, n-C18:0) + ATP => ADP + H+ + 1,2-dioctadecanoyl-sn-glycerol 3-phosphate | cytoplasm | 2.7.1.107 | dgkA | -
Phosphatidylglycerol synthase (n-C18:0) | CDP-1,2-dioctadecanoylglycerol + Glycerol 3-phosphate => CMP + H+ + Phosphatidylglycerophosphate (dioctadecanoyl, n-C18:0) | cytoplasm | 2.7.8.5 | pgsA | -
phosphatidylglycerol phosphate phosphatase (n-C18:0) | H2O + Phosphatidylglycerophosphate (dioctadecanoyl, n-C18:0) => Phosphatidylglycerol (dioctadecanoyl, n-C18:0) + Phosphate | cytoplasm | 3.1.3.27 | pgpA or pgpB | -
Lysophospholipase L2 (acyltransferase, 2-acyl-glycerophosphoethanolamine, n-C18:0) | 2-Acyl-sn-glycero-3-phosphoethanolamine (n-C18:0) + Phosphatidylglycerol (dioctadecanoyl, n-C18:0) => acyl phosphatidylglycerol (n-C18:0) + sn-Glycero-3-phosphoethanolamine | cytoplasm | - | pldB | -
Lysophospholipase L2 (acyltransferase, 2-acyl-glycerophosphoglycerol, n-C18:0) | 2-Acyl-sn-glycero-3-phosphoglycerol (n-C18:0) + Phosphatidylglycerol (dioctadecanoyl, n-C18:0) => acyl phosphatidylglycerol (n-C18:0) + Glycerophosphoglycerol | cytoplasm | - | pldB | -
Phosphatidylserine syntase (n-C18:0) | CDP-1,2-dioctadecanoylglycerol + L-Serine => CMP + H+ + phosphatidylserine (dioctadecanoyl, n-C18:0) | cytoplasm | 2.7.8.8 | pssA | -
Phosphatidylserine decarboxylase (n-C18:0) | H+ + phosphatidylserine (dioctadecanoyl, n-C18:0) => CO2 + phosphatidylethanolamine (dioctadecanoyl, n-C18:0) | cytoplasm | 4.1.1.65 | psd | -
acyl-phosphate:glycerol-3-phosphate acyltransferase (C18:1) | Glycerol 3-phosphate + Octadecanoyl-phosphate (n-C18:1) => 1-octadec-11-enoyl-sn-glycerol 3-phosphate + H+ + Phosphate | cytoplasm | - | plsY | -
1-octadec-7-enoyl-sn-glycerol 3-phosphate O-acyltransferase (n-C18:1) | 1-octadec-11-enoyl-sn-glycerol 3-phosphate + cis-octadec-11-enoyl-[acyl-carrier protein] (n-C18:1) => acyl carrier protein + 1,2-dioctadec-11-enoyl-sn-glycerol 3-phosphate | cytoplasm | 2.3.1.51 | plsC | -
CDP-diacylglycerol synthetase (n-C18:1) | CTP + H+ + 1,2-dioctadec-11-enoyl-sn-glycerol 3-phosphate => CDP-1,2-dioctadec-11-enoylglycerol + Diphosphate | cytoplasm | 2.7.7.41 | cdsA | -
CDP-Diacylglycerol pyrophostatase (n-C18:1) | CDP-1,2-dioctadec-11-enoylglycerol + H2O => CMP + 2 H+ + 1,2-dioctadec-11-enoyl-sn-glycerol 3-phosphate | cytoplasm | 3.6.1.26 | cdh | -
Phosphatidate phosphatase (n-C18:1) | H2O + 1,2-dioctadec-11-enoyl-sn-glycerol 3-phosphate => 1,2-Diacyl-sn-glycerol (dioctadec-11-enoyl, n-C18:1) + Phosphate | cytoplasm | 3.1.3.4 | pgpB | -
diacylglycerol kinase (n-C18:1) | 1,2-Diacyl-sn-glycerol (dioctadec-11-enoyl, n-C18:1) + ATP => ADP + H+ + 1,2-dioctadec-11-enoyl-sn-glycerol 3-phosphate | cytoplasm | 2.7.1.107 | dgkA | -
Phosphatidylglycerol synthase (n-C18:1) | CDP-1,2-dioctadec-11-enoylglycerol + Glycerol 3-phosphate => CMP + H+ + Phosphatidylglycerophosphate (dioctadec-11-enoyl, n-C18:1) | cytoplasm | 2.7.8.5 | pgsA | -
phosphatidylglycerol phosphate phosphatase (n-C18:1) | H2O + Phosphatidylglycerophosphate (dioctadec-11-enoyl, n-C18:1) => Phosphatidylglycerol (dioctadec-11-enoyl, n-C18:1) + Phosphate | cytoplasm | 3.1.3.27 | pgpB or pgpA | -
cyclopropane fatty acid synthase (Phosphatidylglycerol, n-C18:0) | 2 S-Adenosyl-L-methionine + Phosphatidylglycerol (dioctadec-11-enoyl, n-C18:1) => 2 S-Adenosyl-L-homocysteine + cyclopropane phosphatidylglycerol (dioctadec-11,12-cyclo-anoyl, n-C18:0 cyclo) + 2 H+ | cytoplasm | 2.1.1.79 | cfa | -
Lysophospholipase L2 (acyltransferase, 2-acyl-glycerophosphoethanolamine, n-C18:1) | 2-Acyl-sn-glycero-3-phosphoethanolamine (n-C18:1) + Phosphatidylglycerol (dioctadec-11-enoyl, n-C18:1) => acyl phosphatidylglycerol (n-C18:1) + sn-Glycero-3-phosphoethanolamine | cytoplasm | - | pldB | -
Lysophospholipase L2 (acyltransferase, 2-acyl-glycerophosphoglycerol, n-C18:1) | 2-Acyl-sn-glycero-3-phosphoglycerol (n-C18:1) + Phosphatidylglycerol (dioctadec-11-enoyl, n-C18:1) => acyl phosphatidylglycerol (n-C18:1) + Glycerophosphoglycerol | cytoplasm | - | pldB | -
Phosphatidylserine syntase (n-C18:1) | CDP-1,2-dioctadec-11-enoylglycerol + L-Serine => CMP + H+ + phosphatidylserine (dioctadec-11-enoyl, n-C18:1) | cytoplasm | 2.7.8.8 | pssA | -
Phosphatidylserine decarboxylase (n-C18:1) | H+ + phosphatidylserine (dioctadec-11-enoyl, n-C18:1) => CO2 + phosphatidylethanolamine (dioctadec-11-enoyl, n-C18:1) | cytoplasm | 4.1.1.65 | psd | -
cyclopropane fatty acid synthase (Phosphatidylethanolamine, n-C18:0) | 2 S-Adenosyl-L-methionine + phosphatidylethanolamine (dioctadec-11-enoyl, n-C18:1) => 2 S-Adenosyl-L-homocysteine + cyclopropane phosphatidylethanolamine (dioctadec-11,12-cyclo-anoyl, n-C18:0 cyclo) + 2 H+ | cytoplasm | 2.1.1.79 | cfa | -
glycerol-3-phosphate acyltransferase (C12:0) | Dodecanoyl-ACP (n-C12:0ACP) + Glycerol 3-phosphate => 1-dodecanoyl-sn-glycerol 3-phosphate + acyl carrier protein | cytoplasm | 2.3.1.15 | acpP and plsB | -
glycerol-3-phosphate acyltransferase (C14:0) | Glycerol 3-phosphate + Myristoyl-ACP (n-C14:0ACP) => 1-tetradecanoyl-sn-glycerol 3-phosphate + acyl carrier protein | cytoplasm | 2.3.1.15 | acpP and plsB | -
glycerol-3-phosphate acyltransferase (C14:1) | Glycerol 3-phosphate + cis-tetradec-7-enoyl-[acyl-carrier protein] (n-C14:1) => 1-tetradec-7-enoyl-sn-glycerol 3-phosphate + acyl carrier protein | cytoplasm | 2.3.1.15 | acpP and plsB | -
glycerol-3-phosphate acyltransferase (C16:0) | Glycerol 3-phosphate + Palmitoyl-ACP (n-C16:0ACP) => 1-hexadecanoyl-sn-glycerol 3-phosphate + acyl carrier protein | cytoplasm | 2.3.1.15 | acpP and plsB | -
glycerol-3-phosphate acyltransferase (C16:1) | Glycerol 3-phosphate + cis-hexadec-9-enoyl-[acyl-carrier protein] (n-C16:1) => 1-hexadec-9-enoyl-sn-glycerol 3-phosphate + acyl carrier protein | cytoplasm | 2.3.1.15 | acpP and plsB | -
glycerol-3-phosphate acyltransferase (C18:0) | Glycerol 3-phosphate + Octadecanoyl-ACP (n-C18:0ACP) => 1-octadecanoyl-sn-glycerol 3-phosphate + acyl carrier protein | cytoplasm | 2.3.1.15 | acpP and plsB | -
glycerol-3-phosphate acyltransferase (C18:1) | Glycerol 3-phosphate + cis-octadec-11-enoyl-[acyl-carrier protein] (n-C18:1) => 1-octadec-11-enoyl-sn-glycerol 3-phosphate + acyl carrier protein | cytoplasm | 2.3.1.15 | acpP and plsB | -
Phosphatidylserine syntase (n-C14:0) | CDP-1,2-ditetradecanoylglycerol + L-Serine => CMP + H+ + phosphatidylserine (ditetradecanoyl, n-C14:0) | cytoplasm | 2.7.8.8 | pssA | -
Phosphatidylserine decarboxylase (n-C14:0) | H+ + phosphatidylserine (ditetradecanoyl, n-C14:0) => CO2 + phosphatidylethanolamine (ditetradecanoyl, n-C14:0) | cytoplasm | 4.1.1.65 | psd | -
Lysophospholipase L2 (acyltransferase, 2-acyl-glycerophosphoglycerol, n-C12:0) | 2-Acyl-sn-glycero-3-phosphoglycerol (n-C12:0) + Phosphatidylglycerol (didodecanoyl, n-C12:0) => acyl phosphatidylglycerol (n-C12:0) + Glycerophosphoglycerol | cytoplasm | - | pldB | -
Phosphatidylserine syntase (n-C12:0) | CDP-1,2-didodecanoylglycerol + L-Serine => CMP + H+ + phosphatidylserine (didodecanoyl, n-C12:0) | cytoplasm | 2.7.8.8 | pssA | -
Phosphatidylserine decarboxylase (n-C12:0) | H+ + phosphatidylserine (didodecanoyl, n-C12:0) => CO2 + phosphatidylethanolamine (didodecanoyl, n-C12:0) | cytoplasm | 4.1.1.65 | psd | -
acylphosphatase (C12:0) | Dodecanoly-phosphate (n-C12:0) + H2O => Dodecanoate (n-C12:0) + 2 H+ + Phosphate | cytoplasm | 3.6.1.7 | yccX | -
2-acyl-glycerophospho-ethanolamine acyltransferase (n-C12:0) | 2-Acyl-sn-glycero-3-phosphoethanolamine (n-C12:0) + ATP + Dodecanoate (n-C12:0) => AMP + phosphatidylethanolamine (didodecanoyl, n-C12:0) + Diphosphate | cytoplasm | 2.3.1.40 | aas | -
2-acyl-glycerophospho-glycerol acyltransferase (n-C12:0) | 2-Acyl-sn-glycero-3-phosphoglycerol (n-C12:0) + ATP + Dodecanoate (n-C12:0) => AMP + Phosphatidylglycerol (didodecanoyl, n-C12:0) + Diphosphate | cytoplasm | 2.3.1.40 | aas | -
acyl-(acyl carrier protein):phosphate acyltransferase (C14:0) | H+ + Myristoyl-ACP (n-C14:0ACP) + Phosphate => acyl carrier protein + Tetradecanoyl-phosphate (n-C14:0) | cytoplasm | - | acpP and plsX | -
acylphosphatase (C14:0) | H2O + Tetradecanoyl-phosphate (n-C14:0) => 2 H+ + Phosphate + tetradecanoate (n-C14:0) | cytoplasm | 3.6.1.7 | yccX | -
2-acyl-glycerophospho-ethanolamine acyltransferase (n-C14:0) | 2-Acyl-sn-glycero-3-phosphoethanolamine (n-C14:0) + ATP + tetradecanoate (n-C14:0) => AMP + phosphatidylethanolamine (ditetradecanoyl, n-C14:0) + Diphosphate | cytoplasm | 2.3.1.40 | aas | -
2-acyl-glycerophospho-glycerol acyltransferase (n-C14:0) | 2-Acyl-sn-glycero-3-phosphoglycerol (n-C14:0) + ATP + tetradecanoate (n-C14:0) => AMP + Phosphatidylglycerol (ditetradecanoyl, n-C14:0) + Diphosphate | cytoplasm | 2.3.1.40 | aas | -
acyl-(acyl carrier protein):phosphate acyltransferase (C14:1) | H+ + Phosphate + cis-tetradec-7-enoyl-[acyl-carrier protein] (n-C14:1) => acyl carrier protein + Tetradecanoyl-phosphate (n-C14:1) | cytoplasm | - | acpP and plsX | -
acylphosphatase (C14:1) | H2O + Tetradecanoyl-phosphate (n-C14:1) => 2 H+ + Phosphate + tetradecenoate (n-C14:1) | cytoplasm | 3.6.1.7 | yccX | -
2-acyl-glycerophospho-ethanolamine acyltransferase (n-C14:1) | 2-Acyl-sn-glycero-3-phosphoethanolamine (n-C14:1) + ATP + tetradecenoate (n-C14:1) => AMP + phosphatidylethanolamine (ditetradec-7-enoyl, n-C14:1) + Diphosphate | cytoplasm | 2.3.1.40 | aas | -
2-acyl-glycerophospho-glycerol acyltransferase (n-C14:1) | 2-Acyl-sn-glycero-3-phosphoglycerol (n-C14:1) + ATP + tetradecenoate (n-C14:1) => AMP + Phosphatidylglycerol (ditetradec-7-enoyl, n-C14:1) + Diphosphate | cytoplasm | 2.3.1.40 | aas | -
acyl-(acyl carrier protein):phosphate acyltransferase (C16:0) | H+ + Palmitoyl-ACP (n-C16:0ACP) + Phosphate => acyl carrier protein + Hexadecanoyl-phosphate (n-C16:0) | cytoplasm | - | acpP and plsX | -
acylphosphatase (C16:0) | H2O + Hexadecanoyl-phosphate (n-C16:0) => 2 H+ + Hexadecanoate (n-C16:0) + Phosphate | cytoplasm | 3.6.1.7 | yccX | -
2-acyl-glycerophospho-ethanolamine acyltransferase (n-C16:0) | 2-Acyl-sn-glycero-3-phosphoethanolamine (n-C16:0) + ATP + Hexadecanoate (n-C16:0) => AMP + phosphatidylethanolamine (dihexadecanoyl, n-C16:0) + Diphosphate | cytoplasm | 2.3.1.40 | aas | -
2-acyl-glycerophospho-glycerol acyltransferase (n-C16:0) | 2-Acyl-sn-glycero-3-phosphoglycerol (n-C16:0) + ATP + Hexadecanoate (n-C16:0) => AMP + Phosphatidylglycerol (dihexadecanoyl, n-C16:0) + Diphosphate | cytoplasm | 2.3.1.40 | aas | -
acyl-(acyl carrier protein):phosphate acyltransferase (C16:1) | H+ + cis-hexadec-9-enoyl-[acyl-carrier protein] (n-C16:1) + Phosphate => acyl carrier protein + Hexadecanoyl-phosphate (n-C16:1) | cytoplasm | - | acpP and plsX | -
acylphosphatase (C16:1) | H2O + Hexadecanoyl-phosphate (n-C16:1) => 2 H+ + Hexadecenoate (n-C16:1) + Phosphate | cytoplasm | 3.6.1.7 | yccX | -
2-acyl-glycerophospho-ethanolamine acyltransferase (n-C16:1) | 2-Acyl-sn-glycero-3-phosphoethanolamine (n-C16:1) + ATP + Hexadecenoate (n-C16:1) => AMP + phosphatidylethanolamine (dihexadec-9enoyl, n-C16:1) + Diphosphate | cytoplasm | 2.3.1.40 | aas | -
2-acyl-glycerophospho-glycerol acyltransferase (n-C16:1) | 2-Acyl-sn-glycero-3-phosphoglycerol (n-C16:1) + ATP + Hexadecenoate (n-C16:1) => AMP + Phosphatidylglycerol (dihexadec-9-enoyl, n-C16:1) + Diphosphate | cytoplasm | 2.3.1.40 | aas | -
acyl-(acyl carrier protein):phosphate acyltransferase (C18:0) | H+ + Octadecanoyl-ACP (n-C18:0ACP) + Phosphate => acyl carrier protein + Octadecanoyl-phosphate (n-C18:0) | cytoplasm | - | acpP and plsX | -
acylphosphatase (C18:0) | H2O + Octadecanoyl-phosphate (n-C18:0) => 2 H+ + octadecanoate (n-C18:0) + Phosphate | cytoplasm | 3.6.1.7 | yccX | -
2-acyl-glycerophospho-ethanolamine acyltransferase (n-C18:0) | 2-Acyl-sn-glycero-3-phosphoethanolamine (n-C18:0) + ATP + octadecanoate (n-C18:0) => AMP + phosphatidylethanolamine (dioctadecanoyl, n-C18:0) + Diphosphate | cytoplasm | 2.3.1.40 | aas | -
2-acyl-glycerophospho-glycerol acyltransferase (n-C18:0) | 2-Acyl-sn-glycero-3-phosphoglycerol (n-C18:0) + ATP + octadecanoate (n-C18:0) => AMP + Phosphatidylglycerol (dioctadecanoyl, n-C18:0) + Diphosphate | cytoplasm | 2.3.1.40 | aas | -
acyl-(acyl carrier protein):phosphate acyltransferase (C18:1) | H+ + cis-octadec-11-enoyl-[acyl-carrier protein] (n-C18:1) + Phosphate => acyl carrier protein + Octadecanoyl-phosphate (n-C18:1) | cytoplasm | - | acpP and plsX | -
acylphosphatase (C18:1) | H2O + Octadecanoyl-phosphate (n-C18:1) => 2 H+ + octadecenoate (n-C18:1) + Phosphate | cytoplasm | 3.6.1.7 | yccX | -
2-acyl-glycerophospho-ethanolamine acyltransferase (n-C18:1) | 2-Acyl-sn-glycero-3-phosphoethanolamine (n-C18:1) + ATP + octadecenoate (n-C18:1) => AMP + phosphatidylethanolamine (dioctadec-11-enoyl, n-C18:1) + Diphosphate | cytoplasm | 2.3.1.40 | aas | -

Subsystem: Glycerophospholipid Metabolism